Pathway: Biosynthesis of nucleotide sugars - Microbacterium aurum
KEGG pathway maur01250
Organism: Microbacterium aurum (Prokaryotes > Bacteria > Actinomycetota > Microbacterium)
Projected from a reference pathway through KEGG orthologs, so not all of it need apply to this organism.
Class: Pathway map

UDP-MurNAc biosynthesis, Fru-6P => UDP-MurNAc (module M00995, complete in this genome)
(1) D-Fructose 6-phosphate => D-Glucosamine 6-phosphate. L-Glutamine + D-Fructose 6-phosphate <=> L-Glutamate + D-Glucosamine 6-phosphate (R00768, EC 2.6.1.16). Catalysed by glutamine---fructose-6-phosphate transaminase (isomerizing): BOH66_13775.
(2) D-Glucosamine 6-phosphate => alpha-D-Glucosamine 1-phosphate. alpha-D-Glucosamine 1-phosphate <=> D-Glucosamine 6-phosphate (R02060, EC 5.4.2.10). Catalysed by phosphoglucosamine mutase: BOH66_13920.
(3) alpha-D-Glucosamine 1-phosphate => N-Acetyl-alpha-D-glucosamine 1-phosphate. Acetyl-CoA + alpha-D-Glucosamine 1-phosphate <=> CoA + N-Acetyl-alpha-D-glucosamine 1-phosphate (R05332, EC 2.3.1.157). Catalysed by bifunctional UDP-N-acetylglucosamine pyrophosphorylase / glucosamine-1-phosphate N-acetyltransferase: BOH66_06820.
(4) N-Acetyl-alpha-D-glucosamine 1-phosphate => UDP-N-acetyl-alpha-D-glucosamine. UTP + N-Acetyl-alpha-D-glucosamine 1-phosphate <=> Diphosphate + UDP-N-acetyl-alpha-D-glucosamine (R00416, EC 2.7.7.23). Catalysed by bifunctional UDP-N-acetylglucosamine pyrophosphorylase / glucosamine-1-phosphate N-acetyltransferase: BOH66_06820.
(5) UDP-N-acetyl-alpha-D-glucosamine => UDP-N-acetyl-3-(1-carboxyvinyl)-D-glucosamine. Phosphoenolpyruvate + UDP-N-acetyl-alpha-D-glucosamine <=> UDP-N-acetyl-3-(1-carboxyvinyl)-D-glucosamine + Orthophosphate (R00660, EC 2.5.1.7). Catalysed by UDP-N-acetylglucosamine 1-carboxyvinyltransferase: BOH66_08650.
(6) UDP-N-acetyl-3-(1-carboxyvinyl)-D-glucosamine => UDP-N-acetylmuramate. UDP-N-acetylmuramate + NAD+ <=> UDP-N-acetyl-3-(1-carboxyvinyl)-D-glucosamine + NADH + H+ (R03191, EC 1.3.1.98). Catalysed by UDP-N-acetylmuramate dehydrogenase: BOH66_04415. Alternatively: UDP-N-acetylmuramate + NADP+ <=> UDP-N-acetyl-3-(1-carboxyvinyl)-D-glucosamine + NADPH + H+ (R03192, EC 1.3.1.98). Catalysed by UDP-N-acetylmuramate dehydrogenase: BOH66_04415.

UDP-Glc biosynthesis, Glc => UDP-Glc (module M00549, complete in this genome)
(1) alpha-D-Glucose => alpha-D-Glucose 6-phosphate. ATP + alpha-D-Glucose <=> ADP + alpha-D-Glucose 6-phosphate (R01786, EC 2.7.1.2). Catalysed by glucokinase: BOH66_11090. Alternatively: Polyphosphate + alpha-D-Glucose <=> Polyphosphate + alpha-D-Glucose 6-phosphate (R02189, EC 2.7.1.63). Catalysed by polyphosphate glucokinase: BOH66_09690.
(2) alpha-D-Glucose 6-phosphate => D-Glucose 1-phosphate. D-Glucose 1-phosphate <=> alpha-D-Glucose 6-phosphate (R00959, EC 5.4.2.2). Catalysed by phosphoglucomutase: BOH66_02370.
(3) D-Glucose 1-phosphate => UDP-glucose. UTP + D-Glucose 1-phosphate <=> Diphosphate + UDP-glucose (R00289, EC 2.7.7.9). Catalysed by UTP--glucose-1-phosphate uridylyltransferase: BOH66_06070.

dTDP-L-Rha biosynthesis, Glc-1P => dTDP-L-Rha (module M00793, complete in this genome)
(1) D-Glucose 1-phosphate => dTDP-glucose. dTTP + D-Glucose 1-phosphate <=> Diphosphate + dTDP-glucose (R02328, EC 2.7.7.24). Catalysed by glucose-1-phosphate thymidylyltransferase: BOH66_12840.
(2) dTDP-glucose => dTDP-4-oxo-6-deoxy-D-glucose. dTDP-glucose <=> dTDP-4-oxo-6-deoxy-D-glucose + H2O (R06513, EC 4.2.1.46). Catalysed by dTDP-glucose 4,6-dehydratase: BOH66_12845.
(3) dTDP-4-oxo-6-deoxy-D-glucose <=> dTDP-4-dehydro-beta-L-rhamnose (R06514, EC 5.1.3.13). Catalysed by dTDP-4-dehydrorhamnose 3,5-epimerase/reductase: BOH66_12850.
(4) dTDP-4-dehydro-beta-L-rhamnose => dTDP-L-rhamnose. dTDP-L-rhamnose + NADP+ <=> dTDP-4-dehydro-beta-L-rhamnose + NADPH + H+ (R02777, EC 1.1.1.133). Catalysed by dTDP-4-dehydrorhamnose 3,5-epimerase/reductase: BOH66_12850.

GDP-Man biosynthesis, Fru-6P => GDP-Man (module M01000, complete in this genome)
(1) D-Fructose 6-phosphate <=> D-Mannose 6-phosphate. D-Mannose 6-phosphate <=> D-Fructose 6-phosphate (R00772, EC 5.3.1.8). Catalysed by mannose-6-phosphate isomerase: BOH66_02970, BOH66_12780, BOH66_14795.
(2) D-Mannose 6-phosphate <=> D-Mannose 1-phosphate (R01818, EC 5.4.2.8). Catalysed by phosphomannomutase: BOH66_13040.
(3) D-Mannose 1-phosphate => GDP-mannose. GTP + D-Mannose 1-phosphate <=> Diphosphate + GDP-mannose (R00885, EC 2.7.7.13). Catalysed by mannose-1-phosphate guanylyltransferase: BOH66_13145.

UDP-Gal biosynthesis, Gal => UDP-Gal (module M00554, complete in this genome)
(1) alpha-D-Galactose => alpha-D-Galactose 1-phosphate. ATP + alpha-D-Galactose <=> ADP + alpha-D-Galactose 1-phosphate (R01092, EC 2.7.1.6). Catalysed by galactokinase: BOH66_02315.
(2) alpha-D-Galactose 1-phosphate => UDP-alpha-D-galactose. UDP-glucose + alpha-D-Galactose 1-phosphate <=> D-Glucose 1-phosphate + UDP-alpha-D-galactose (R00955, EC 2.7.7.12). Catalysed by UDPglucose--hexose-1-phosphate uridylyltransferase: BOH66_02320.

GDP-L-Fuc biosynthesis, GDP-Man => GDP-L-Fuc (module M01016, complete in this genome)
(1) GDP-mannose => GDP-4-dehydro-6-deoxy-D-mannose. GDP-mannose <=> GDP-4-dehydro-6-deoxy-D-mannose + H2O (R00888, EC 4.2.1.47). Catalysed by GDPmannose 4,6-dehydratase: BOH66_12865.
(2) GDP-4-dehydro-6-deoxy-D-mannose => GDP-L-fucose. GDP-L-fucose + NADP+ <=> GDP-4-dehydro-6-deoxy-D-mannose + NADPH + H+ (R05692, EC 1.1.1.271). Catalysed by GDP-L-fucose synthase: BOH66_12860.

UDP-Galf biosynthesis, UDP-Glc => UDP-Galf (module M01004, complete in this genome)
(1) UDP-glucose <=> UDP-alpha-D-galactose (R00291, EC 5.1.3.2). Catalysed by UDP-glucose 4-epimerase: BOH66_02335, BOH66_12920, BOH66_13100.
(2) UDP-alpha-D-galactose <=> UDP-alpha-D-galactofuranose (R00505, EC 5.4.99.9). Catalysed by UDP-galactopyranose mutase: BOH66_12855.

Further reactions
UDP-glucose => UDP-glucuronate. UDP-glucose + H2O + 2 NAD+ <=> UDP-glucuronate + 2 NADH + 2 H+ (R00286, EC 1.1.1.22). Catalysed by UDPglucose 6-dehydrogenase: BOH66_13945.
D-Glucose 1-phosphate => ADP-glucose. ATP + D-Glucose 1-phosphate <=> Diphosphate + ADP-glucose (R00948, EC 2.7.7.27). Catalysed by glucose-1-phosphate adenylyltransferase: BOH66_10555.
alpha-D-Glucose 6-phosphate <=> D-Fructose 6-phosphate (R13199, EC 5.3.1.9). Catalysed by glucose-6-phosphate isomerase: BOH66_03825, BOH66_10720.
UDP-L-arabinose <=> UDP-L-arabinofuranose (R09009, EC 5.4.99.9). Catalysed by UDP-galactopyranose mutase: BOH66_12855.
D-Fructose => D-Fructose 6-phosphate. ATP + D-Fructose <=> ADP + D-Fructose 6-phosphate (R00760, EC 2.7.1.4). Catalysed by fructokinase: BOH66_14070.

Modules complete in this genome
UDP-Glc biosynthesis, Glc => UDP-Glc (M00549)
UDP-Gal biosynthesis, Gal => UDP-Gal (M00554)
dTDP-L-Rha biosynthesis, Glc-1P => dTDP-L-Rha (M00793)
UDP-GlcNAc biosynthesis, prokaryotes, Fru-6P => UDP-GlcNAc (M00909)
UDP-MurNAc biosynthesis, Fru-6P => UDP-MurNAc (M00995)
GDP-L-Fuc biosynthesis, GDP-Man => GDP-L-Fuc (M01016)
UDP-Galf biosynthesis, UDP-Glc => UDP-Galf (M01004)
GDP-Man biosynthesis, Fru-6P => GDP-Man (M01000)
